Tyrosine metabolism in Gardnerella vaginalis JCP8151B
Subsystem of 1261068.4 (emmamglass/bacterialvaginosis_interactions), a genome-scale metabolic model of Gardnerella vaginalis JCP8151B. It holds 4 reactions and 4 genes.
The model file names no subsystems; reactions are grouped by the subsystem or pathway that their identifiers have in BiGG, VMH, KEGG or MetaCyc, so a group may be only a fragment of its pathway.
Gene identifiers with a prefix, such as aad:TC41_0457, appear to be sequence matches in KEGG and can belong to other species.

- 5-Carboxy-2-oxohept-3-enedioate + H+ -> 2-Hydroxyhepta-2,4-dienedioate + CO2 in the cytosol. 5-Oxopent-3-ene-1,2,5-tricarboxylate carboxy-lyase (EC 4.1.1.68), encoded by aad:TC41_0457.
- 2-Oxohept-3-enedioate <-> 2-Hydroxyhepta-2,4-dienedioate in the cytosol. rxn02885 (EC 5.3.2.M1, 5.3.3.-), encoded by aad:TC41_0457.
- p-hydroxyphenylpyruvate -> 4-Hydroxy-enol-phenylpyruvate in the cytosol. 3-(4-Hydroxyphenyl)pyruvate keto-enol-isomerase (EC 5.3.2.1), encoded by tee:Tel_09965.
- 3,4-Dihydroxymandelaldehyde + NADH + H+ <-> 3,4-Dihydroxyphenylethyleneglycol + NAD in the cytosol. 3,4-Dihydroxyphenylglycolaldehyde Reductase (EC 1.1.1.1), encoded by gvh:HMPREF9231_0240 or gvg:HMPREF0421_20841.

Genes: aad:TC41_0457, tee:Tel_09965, gvh:HMPREF9231_0240, gvg:HMPREF0421_20841